Triacylglycerol Metabolism TG(10:0/12:0/24:1(15Z)) (SMP0006854, PW007712)

Organism: Saccharomyces cerevisiae
Category: Metabolite Pathway / Metabolic

Summary:
A triglyceride (TG, triacylglycerol, TAG, or triacylglyceride) is an ester derived from glycerol and three fatty acids. The biosynthesis of triacylglycerol is localized to the endoplasmic reticulum membrane and starts with glycerol 3-phosphate reacting with acyl-CoA through a glycerol-3-phosphate O-acyltransferase resulting in the release of lysophosphatidic acid (LPA). This, in turn, reacts with an acyl-CoA through a lipase complex resulting in the release of CoA and phosphatidic acid. Phosphatidic acid reacts with water through a phosphatidic acid phosphohydrolase 1 resulting in the release of a phosphate and a diacylglycerol. This reaction can be reversed through a CTP-dependent diacylglycerol kinase. The diacylglycerol reacts in the endoplasmic reticulum with an acyl-CoA through a diacylglycerol O-acyltransferase resulting in the release of coenzyme A and a triacylglycerol. Triacylglycerol metabolism begins with a reaction with water through lipase resulting in the release of a fatty acid, hydrogen ion, and a diacylglycerol. Diacylglycerol then reacts with a lipase 3 resulting in the release of a fatty acid and a monoacylglycerol. Monoacylglycerol reacts with monoglyceride lipase resulting in the release of a fatty acid in glycerol.

Steps:
1. long-chain fatty acyl-CoA + Glycerol 3-phosphate => Coenzyme A + LPA(10:0/0:0); catalysed by Glycerol-3-phosphate O-acyltransferase (GPT2, SCT1); EC 2.3.1.15,2.3.1.42
2. LPA(10:0/0:0) + long-chain fatty acyl-CoA => Coenzyme A + PA(10:0/12:0); catalysed by oleoyl-CoA: lysophosphatidate acyltransferase (LOA1, ALE1, TGL4, SLC1, TGL5); EC 2.3.1.23,2.3.1.51
3. PA(10:0/12:0) + Water => DG(10:0/12:0/0:0) + Phosphate; catalysed by Phosphatidic acid phosphohydrolase 1 (PAH1); EC 3.1.3.4
4. Water + DG(10:0/12:0/0:0) => Palmitic acid + Hydrogen Ion + MG(24:1(15Z)/0:0/0:0); catalysed by Lipase 3 (TGL3); EC 3.1.1.3
5. DG(10:0/12:0/0:0) + MG(24:1(15Z)/0:0/0:0) => TG(10:0/12:0/24:1(15Z))
6. Water + TG(10:0/12:0/24:1(15Z)) => Hydrogen Ion + Fatty Acid + DG(10:0/12:0/0:0); catalysed by triacylglycerol lipase complex (TGL3, TGL4, TGL5, TGL1, TGL2); EC 3.1.1.13
7. long-chain fatty acyl-CoA + DG(10:0/12:0/0:0) => Coenzyme A + TG(10:0/12:0/24:1(15Z)); catalysed by Diacylglycerol O-acyltransferase 1 (DGA1); EC 2.3.1.20,2.3.1.22
8. Cytidine triphosphate + DG(10:0/12:0/0:0) => PA(10:0/12:0) + CDP + Hydrogen Ion; catalysed by CTP-dependent diacylglycerol kinase 1 (DGK1); EC 2.7.1.174
9. Water + MG(24:1(15Z)/0:0/0:0) => Glycerol + Palmitic acid + Hydrogen Ion; catalysed by Monoglyceride lipase (YJU3); EC 3.1.1.23
10. long-chain fatty acyl-CoA + Glycerol 3-phosphate => Coenzyme A + LPA(10:0/0:0); catalysed by glycerol-3-phosphate O-acyltransferase / dihydroxyacetone phosphate acyltransferase (GPT2); EC 2.3.1.15,2.3.1.42

Proteins:
Lipase 3 (TGL3, P40308); Lipase 2 (TGL2, P54857); Lipase 5 (TGL5, Q12043); Lipase 4 (TGL4, P36165); Diacylglycerol O-acyltransferase 1 (DGA1, Q08650); Sterol esterase TGL1 (TGL1, P34163); Monoglyceride lipase (YJU3, P28321); Glycerol-3-phosphate O-acyltransferase 2 (GPT2, P36148); Glycerol-3-phosphate O-acyltransferase 1 (SCT1, P32784); acyl-CoA:lyso-phospholipid acyltransferase (ALE1, Q08548); Probable 1-acyl-sn-glycerol-3-phosphate acyltransferase (SLC1, P33333); Lysophosphatidic acid:oleoyl-CoA acyltransferase 1 (LOA1, Q06508); glycerol-3-phosphate O-acyltransferase / dihydroxyacetone phosphate acyltransferase (GPT2, P36148); CTP-dependent diacylglycerol kinase 1 (DGK1, Q12382); Phosphatidic acid phosphohydrolase 1 (PAH1, P32567)

Metabolites:
CDP; Coenzyme A; Cytidine triphosphate; DG(10:0/12:0/0:0); Fatty Acid; Glycerol; Glycerol 3-phosphate; Hydrogen Ion; LPA(10:0/0:0); MG(24:1(15Z)/0:0/0:0); PA(10:0/12:0); Palmitic acid; Phosphate; TG(10:0/12:0/24:1(15Z)); Water; long-chain fatty acyl-CoA

References:
PMID 10515935, PMID 16916618, PMID 16267052, PMID 11544256, PMID 8196765, PMID 24374639, PMID 7608137, PMID 1332308, PMID 9169874, PMID 8972579, PMID 8203164, PMID 8408076, PMID 9169867, PMID 9200815